One subsystem of Saccharomyces_cerevisiae_(baker's_yeast)_SEED_model (yw595/SEED), a genome-scale metabolic model of Saccharomyces cerevisiae: 3 reactions and 3 genes.
The model file names no subsystems; reactions are grouped by the subsystem or pathway that their identifiers have in BiGG, VMH, KEGG or MetaCyc, so a group may be only a fragment of its pathway.

reaction | equation | compartment | EC | gene rule | PMID
5-Aminolevulinate hydro-lyase(adding 5-aminolevulinate and | 2 5-Aminolevulinate -> 2 H2O + H+ + Porphobilinogen | cytosol | 4.2.1.24 | HEM2 [YGL040C] | -
Porphobilinogen ammonia-lyase (polymerizing) | H2O + 4 Porphobilinogen -> 4 NH3 + Hydroxymethylbilane | cytosol | 4.3.1.8 | HEM3 [YDL205C] | -
Hydroxymethylbilane hydro-lyase(cyclizing) | Hydroxymethylbilane <-> H2O + UroporphyrinogenIII | cytosol | 4.2.1.75 | HEM4 [YOR278W] | -

Genes: HEM2, HEM3, HEM4

Subsystem: Porphyrin and chlorophyll metabolism